Cardiolipin Biosynthesis CL(14:0/14:0/14:1(9Z)/28:0) (SMP0007265, PW008123)

Organism: Saccharomyces cerevisiae
Category: Metabolite Pathway / Metabolic

Steps
1. Hydrogen Ion + Glycerone phosphate + NADPH => NADP + Glycerol 3-phosphate
2. (2E)-Hexadecenoyl-CoA + Glycerol 3-phosphate => Coenzyme A + 1-palmitoylglycerol 3-phosphate; catalyst: Glycerol-3-phosphate O-acyltransferase (GPT2, SCT1)
3. Palmityl-CoA + 1-palmitoylglycerol 3-phosphate => Coenzyme A + PA(14:0/14:0); catalyst: oleoyl-CoA: lysophosphatidate acyltransferase (LOA1, ALE1, TGL4, SLC1, TGL5)
4. Transport: PA(14:0/14:0) [Mitochondrial Outer Membrane] => PA(14:0/14:0) [Inner Membrane]; transporter: Ups1/Mdm35p heterodimer (UPS1, MDM35)
5. Transport: PA(14:0/14:0) [Endoplasmic Reticulum] => PA(14:0/14:0) [Mitochondrial Outer Membrane]; transporter: ERMES COMPLEX (MMM1, MDM12, MDM10, MDM34)
6. PA(14:0/14:0) + Cytidine triphosphate + Hydrogen Ion => CDP-DG(14:0/14:0) + Pyrophosphate; catalyst: Phosphatidate cytidylyltransferase (CDS1, TAM41); EC 2.7.7.41
7. CDP-DG(14:0/14:0) + Glycerol 3-phosphate => Cytidine monophosphate + Hydrogen Ion + PGP(14:0/14:0); catalyst: CDP-diacylglycerol--glycerol-3-phosphate 3-phosphatidyltransferase (PGS1); EC 2.7.8.5
8. Water + PGP(14:0/14:0) => PG(14:0/14:0) + Phosphate; catalyst: Phosphatidylglycerophosphatase GEP4, mitochondrial (GEP4); EC 3.1.3.27
9. CDP-DG(14:1(9Z)/28:0) + PG(14:0/14:0) => Cytidine monophosphate + Hydrogen Ion + CL(14:0/14:0/14:1(9Z)/28:0); catalyst: Cardiolipin synthase (CMP-forming) (CRD1); EC 2.7.8.41
10. CL(14:0/14:0/14:1(9Z)/28:0) => CL(14:0/14:0/14:1(9Z)/28:0) (the change is not specified)
11. CL(14:0/14:0/14:1(9Z)/28:0) => 1-MLCL(0:0/14:0/14:0/14:1(9Z)); catalyst: lipase Cldp1 (CENPK1137D_3078)
12. 1-MLCL(0:0/14:0/14:0/14:1(9Z)) => 2-MLCL(14:0/14:0/14:1(9Z)/0:0)
13. 2-MLCL(14:0/14:0/14:1(9Z)/0:0) => 2-MLCL(14:0/14:0/14:1(9Z)/0:0) (the change is not specified)
14. 2-MLCL(14:0/14:0/14:1(9Z)/0:0) => CL(14:0/14:0/14:1(9Z)/28:0); catalyst: transacylase Taz1p (CENPK1137D_1833)

Proteins
Glycerol-3-phosphate O-acyltransferase 2 (GPT2, P36148); Glycerol-3-phosphate O-acyltransferase 1 (SCT1, P32784); acyl-CoA:lyso-phospholipid acyltransferase (ALE1, Q08548); Probable 1-acyl-sn-glycerol-3-phosphate acyltransferase (SLC1, P33333); Lipase 4 (TGL4, P36165); Lysophosphatidic acid:oleoyl-CoA acyltransferase 1 (LOA1, Q06508); Lipase 5 (TGL5, Q12043); CDP-diacylglycerol--glycerol-3-phosphate 3-phosphatidyltransferase (PGS1, P25578); Phosphatidate cytidylyltransferase, mitochondrial (TAM41, P53230); Phosphatidylglycerophosphatase GEP4, mitochondrial (GEP4, P38812); Protein UPS1, mitochondrial (UPS1, Q05776); Mitochondrial distribution and morphology protein 34 (MDM34, P53083); Phosphatidate cytidylyltransferase (CDS1, P38221); Mitochondrial distribution and morphology protein 35 (MDM35, O60200); Maintenance of mitochondrial morphology protein 1 (MMM1, P41800); Mitochondrial distribution and morphology protein 10 (MDM10, P18409); Mitochondrial distribution and morphology protein 12 (MDM12, Q92328); Cardiolipin synthase (CMP-forming) (CRD1, Q07560); lipase Cldp1 (CENPK1137D_3078, N1P9W4); transacylase Taz1p (CENPK1137D_1833, N1NWI7)

Metabolites
(2E)-Hexadecenoyl-CoA; 1-MLCL(0:0/14:0/14:0/14:1(9Z)); 1-palmitoylglycerol 3-phosphate; 2-MLCL(14:0/14:0/14:1(9Z)/0:0); CDP-DG(14:0/14:0); CDP-DG(14:1(9Z)/28:0); CL(14:0/14:0/14:1(9Z)/28:0); Coenzyme A; Cytidine monophosphate; Cytidine triphosphate; Glycerol 3-phosphate; Glycerone phosphate; Hydrogen Ion; NADP; NADPH; PA(14:0/14:0); PG(14:0/14:0); PGP(14:0/14:0); Palmityl-CoA; Phosphate; Pyrophosphate; Water

Description
The biosynthesis of cardiolipin (CL) begins in the endoplasmic reticulum. Glycerone phosphate interacts with an NADPH resulting in the release of NADP and glycerol 3-phosphate. Glycerol 3-phosphate reacts with glycerol-3-phosphate O-acyltransferase resulting in the release of 1-acyl-sn-glycerol 3-phosphate (lysophosphatidic acid or LysoPA). The resulting compound reacts with an acyl-CoA via lysophosphatidate acyltransferase, resulting in the release of a phosphatidic acid (PA or 1,2-diacyl-sn-glycerol 3-phosphate). Phosphatidic acid is transported to the mitochondrial outer membrane. Once in, it gets transported into the mitochondrial inner membrane. The phosphatidic acid reacts with cytidine triphosphate through a phosphatidate cytidyltransferase resulting in the release of a CDP-diacylglycerol (CDP-DG). The resulting compound reacts with a glycerol 3-phosphate through a CDP-diacylglycerol-glycerol-3-phosphate 3-phosphatidyltransferase resulting in the release of cytidine monophosphate and phosphatidylglycerophosphate (PGP). PGP reacts with phosphatidylglycerophosphatase GEP4 resulting in the release of phosphatidylglycerol (PG). PG reacts with a CDP-DG through a cardiolipin synthase resulting in the release of CL and cytidine monophosphate. Cardiolipin remodelling begins with the removal of an acyl chain to form 1-monolysocardiolipin (1-MLCL) via the lipase Cld1p. This is followed by the enzyme Taz1p transferring an acyl chain from a phospholipid (e.g. phosphatidylcholine) to reform cardiolipin.

References
PMID 8196651, PMID 7961476, PMID 15210723, PMID 7476212, PMID 8789261, PMID 9169874, PMID 11544256, PMID 8196765, PMID 24374639, PMID 7608137, PMID 1332308, PMID 8972579, PMID 8203164